Bradyrhizobium japonicum USDA 110 SEED model (ModelSEED/ProjectNotebooks): Reactions with no subsystem (part 1 of 4)
Organism: Bradyrhizobium diazoefficiens USDA 110
679 reactions and 566 genes.

1. EX_cpd00104_b
   BIOT ⇌  (extracellular)

2. EX_cpd01914_b
   L-Methionine S-oxide ⇌  (extracellular)

3. EX_cpd00308_b
   Malonate ⇌  (extracellular)

4. EX_cpd03343_b
   Phenylpropanoate ⇌  (extracellular)

5. EX_cpd00073_b
   Urea ⇌  (extracellular)

6. EX_cpd00305_b
   Thiamin ⇌  (extracellular)

7. EX_cpd00971_b
   Na+ ⇌  (extracellular)

8. EX_cpd11590_b
   met-L-ala-L ⇌  (extracellular)

9. EX_cpd00268_b
   H2S2O3 ⇌  (extracellular)

10. EX_cpd00322_b
   L-Isoleucine ⇌  (extracellular)

11. EX_cpd00226_b
   HYXN ⇌  (extracellular)

12. EX_cpd00179_b
   Maltose ⇌  (extracellular)

13. EX_cpd00063_b
   Ca2+ ⇌  (extracellular)

14. EX_cpd00001_b
   H2O ⇌  (extracellular)

15. EX_cpd11586_b
   ala-L-glu-L ⇌  (extracellular)

16. EX_cpd11589_b
   gly-asp-L ⇌  (extracellular)

17. EX_cpd15603_b
   Gly-Cys ⇌  (extracellular)

18. EX_cpd00106_b
   Fumarate ⇌  (extracellular)

19. EX_cpd11588_b
   gly-pro-L ⇌  (extracellular)

20. EX_cpd00159_b
   L-Lactate ⇌  (extracellular)

21. EX_cpd00060_b
   L-Methionine ⇌  (extracellular)

22. EX_cpd00048_b
   Sulfate ⇌  (extracellular)

23. EX_cpd11575_b
   MOPS ⇌  (extracellular)

24. EX_cpd00036_b
   Succinate ⇌  (extracellular)

25. EX_cpd00023_b
   L-Glutamate ⇌  (extracellular)

26. EX_cpd01262_b
   Amylotriose ⇌  (extracellular)

27. EX_cpd15605_b
   Gly-Phe ⇌  (extracellular)

28. EX_cpd00092_b
   Uracil ⇌  (extracellular)

29. EX_cpd11579_b
   ethanesulfonate ⇌  (extracellular)

30. EX_cpd00041_b
   L-Aspartate ⇌  (extracellular)

31. EX_cpd00064_b
   Ornithine ⇌  (extracellular)

32. EX_cpd00156_b
   L-Valine ⇌  (extracellular)

33. EX_cpd15606_b
   Gly-Tyr ⇌  (extracellular)

34. EX_cpd00009_b
   Phosphate ⇌  (extracellular)

35. EX_cpd00075_b
   Nitrite ⇌  (extracellular)

36. EX_cpd00013_b
   NH3 ⇌  (extracellular)

37. EX_cpd00024_b
   2-Oxoglutarate ⇌  (extracellular)

38. EX_cpd00637_b
   D-Methionine ⇌  (extracellular)

39. EX_cpd00307_b
   Cytosine ⇌  (extracellular)

40. EX_cpd10515_b
   Fe2+ ⇌  (extracellular)

41. EX_cpd00244_b
   Ni2+ ⇌  (extracellular)

42. EX_cpd00030_b
   Mn2+ ⇌  (extracellular)

43. EX_cpd11591_b
   Gly-Met ⇌  (extracellular)

44. EX_cpd00254_b
   Mg ⇌  (extracellular)

45. EX_cpd11582_b
   ala-L-Thr-L ⇌  (extracellular)

46. EX_cpd00137_b
   Citrate ⇌  (extracellular)

47. EX_cpd00210_b
   Taurine ⇌  (extracellular)

48. EX_cpd00067_b
   H+ ⇌  (extracellular)

49. EX_cpd00034_b
   Zn2+ ⇌  (extracellular)

50. EX_cpd04098_b
   Arsenite ⇌  (extracellular)

51. EX_cpd15604_b
   Gly-Leu ⇌  (extracellular)

52. EX_cpd00149_b
   Co2+ ⇌  (extracellular)

53. EX_cpd00154_b
   Xylose ⇌  (extracellular)

54. EX_cpd11580_b
   Gly-Gln ⇌  (extracellular)

55. EX_cpd00609_b
   D-Glucarate ⇌  (extracellular)

56. EX_cpd00107_b
   L-Leucine ⇌  (extracellular)

57. EX_cpd11583_b
   Ala-Leu ⇌  (extracellular)

58. EX_cpd11596_b
   butanesulfonate ⇌  (extracellular)

59. EX_cpd00007_b
   O2 ⇌  (extracellular)

60. EX_cpd00058_b
   Cu2+ ⇌  (extracellular)

61. EX_cpd08023_b
   methanesulfonate ⇌  (extracellular)

62. EX_cpd01012_b
   Cd2+ ⇌  (extracellular)

63. EX_cpd00051_b
   L-Arginine ⇌  (extracellular)

64. EX_cpd11574_b
   Molybdate ⇌  (extracellular)

65. EX_cpd00531_b
   Hg2+ ⇌  (extracellular)

66. EX_cpd00011_b
   CO2 ⇌  (extracellular)

67. EX_cpd03048_b
   Isethionate ⇌  (extracellular)

68. EX_cpd09878_b
   Sulfoacetate ⇌  (extracellular)

69. EX_cpd11585_b
   L-alanylglycine ⇌  (extracellular)

70. EX_cpd01048_b
   Arsenate ⇌  (extracellular)

71. EX_cpd00205_b
   K+ ⇌  (extracellular)

72. EX_cpd11576_b
   L-methionine R-oxide ⇌  (extracellular)

73. EX_cpd11416_b
   Biomass ⇌  (extracellular)

74. EX_cpd11584_b
   Ala-His ⇌  (extracellular)

75. EX_cpd00080_b
   Glycerol-3-phosphate ⇌  (extracellular)

76. EX_cpd00264_b
   Spermidine ⇌  (extracellular)

77. EX_cpd00652_b
   D-Mucic acid ⇌  (extracellular)

78. EX_cpd00099_b
   Cl- ⇌  (extracellular)

79. EX_cpd11593_b
   ala-L-asp-L ⇌  (extracellular)

80. EX_cpd11592_b
   gly-glu-L ⇌  (extracellular)

81. EX_cpd01329_b
   Maltohexaose ⇌  (extracellular)

82. EX_cpd00130_b
   L-Malate ⇌  (extracellular)

83. EX_cpd11581_b
   gly-asn-L ⇌  (extracellular)

84. EX_cpd10516_b
   fe3 ⇌  (extracellular)

85. EX_cpd01092_b
   (S)(+)-Allantoin_C4H6N4O3 ⇌  (extracellular)

86. EX_cpd00118_b
   Putrescine ⇌  (extracellular)

87. EX_cpd00209_b
   Nitrate ⇌  (extracellular)

88. EX_cpd04097_b
   Pb ⇌  (extracellular)

89. EX_cpd01017_b
   Cys-Gly ⇌  (extracellular)

90. EX_cpd11587_b
   Ala-Gln ⇌  (extracellular)

91. EX_cpd00395_b
   L-Cysteate ⇌  (extracellular)

92. EX_cpd11578_b
   hexanesulfonate ⇌  (extracellular)

93. glucarate transport in via proton symport, EC 2.A.3.1.-
   H+ [extracellular] + D-Glucarate [extracellular] ⇌ H+ [cytosol] + D-Glucarate [cytosol]
   Genes: peg.5869

94. D-glucarate hydro-lyase, EC 4.2.1.40
   D-Glucarate → H2O + 2-Dehydro-3-deoxy-D-glucarate  (cytosol)
   Genes: peg.5872

95. Lysophospholipase L2 (2-acylglycerophosphoglycerol, n-C18:1), EC 3.1.1.5
   H2O + 2-Acyl-sn-glycero-3-phosphoglycerol octadec-11-enoyl ⇌ H+ + Glycerophosphoglycerol + octadecenoate  (cytosol)
   Genes: peg.7506

96. Lysophospholipase L2 (2-acylglycerophosphoglycerol, n-C18:0), EC 3.1.1.5
   H2O + 2-Acyl-sn-glycero-3-phosphoglycerol octadecanoyl ⇌ H+ + Glycerophosphoglycerol + ocdca_C18H35O2  (cytosol)
   Genes: peg.7506

97. Lysophospholipase L1 (2-acylglycerophosphoglycerol, n-C12:0) (periplasm), EC 3.1.1.5
   H2O + 1-Acyl-sn-glycero-3-phosphoglycerol dodecanoyl ⇌ H+ + ddca + Glycerophosphoglycerol  (cytosol)
   Genes: peg.7506

98. Lysophospholipase L1 (2-acylglycerophosphoethanolamine, n-C12:0) (periplasm), EC 3.1.1.5
   H2O + 1-Acyl-sn-glycero-3-phosphoethanolamine dodecanoyl ⇌ H+ + Glycerophosphoethanolamine + ddca  (cytosol)
   Genes: peg.7506

99. Lysophospholipase L2 (2-acylglycerophosphoethanolamine, n-C16:1), EC 3.1.1.5
   H2O + 2-Acyl-sn-glycero-3-phosphoethanolamine hexadec-9-enoyl ⇌ H+ + Glycerophosphoethanolamine + hexadecenoate  (cytosol)
   Genes: peg.7506

100. Lysophospholipase L1 (2-acylglycerophosphoethanolamine, n-C16:1) (periplasm), EC 3.1.1.5
   H2O + 1-Acyl-sn-glycero-3-phosphoethanolamine hexadec-9-enoyl ⇌ H+ + Glycerophosphoethanolamine + hexadecenoate  (cytosol)
   Genes: peg.7506

101. Lysophospholipase L1 (2-acylglycerophosphoethanolamine, n-C18:1) (periplasm), EC 3.1.1.5
   H2O + L-2-Lysophosphatidylethanolamine ⇌ H+ + Glycerophosphoethanolamine + octadecenoate  (cytosol)
   Genes: peg.7506

102. Lysophospholipase L2 (2-acylglycerophosphoethanolamine, n-C18:1), EC 3.1.1.5
   H2O + 2-Acyl-sn-glycero-3-phosphoethanolamine octadec-11-enoyl ⇌ H+ + Glycerophosphoethanolamine + octadecenoate  (cytosol)
   Genes: peg.7506

103. Lysophospholipase L1 (2-acylglycerophosphoethanolamine, n-C14:1) (periplasm), EC 3.1.1.5
   H2O + 1-Acyl-sn-glycero-3-phosphoethanolamine tetradec-7-enoyl ⇌ H+ + Glycerophosphoethanolamine + tetradecenoate  (cytosol)
   Genes: peg.7506

104. Lysophospholipase L2 (2-acylglycerophosphoethanolamine, n-C14:1), EC 3.1.1.5
   H2O + 2-Acyl-sn-glycero-3-phosphoethanolamine tetradec-7-enoyl ⇌ H+ + Glycerophosphoethanolamine + tetradecenoate  (cytosol)
   Genes: peg.7506

105. Lysophospholipase L2 (2-acylglycerophosphoethanolamine, n-C18:0), EC 3.1.1.5
   H2O + 2-Acyl-sn-glycero-3-phosphoethanolamine (n-C18:0) ⇌ H+ + Glycerophosphoethanolamine + ocdca_C18H35O2  (cytosol)
   Genes: peg.7506

106. Lysophospholipase L1 (2-acylglycerophosphoethanolamine, n-C16:0) (periplasm), EC 3.1.1.5
   H2O + 1-Acyl-sn-glycero-3-phosphoethanolamine hexadecanoyl ⇌ H+ + Palmitate + Glycerophosphoethanolamine  (cytosol)
   Genes: peg.7506

107. Lysophospholipase L1 (2-acylglycerophosphoglycerol, n-C16:0) (periplasm), EC 3.1.1.5
   H2O + 1-Acyl-sn-glycero-3-phosphoglycerol hexadecanoyl ⇌ H+ + Palmitate + Glycerophosphoglycerol  (cytosol)
   Genes: peg.7506

108. Lysophospholipase L2 (2-acylglycerophosphotidate, n-C16:0), EC 3.1.1.5
   H2O + 2-hexadecanoyl-sn-glycerol 3-phosphate ⇌ H+ + Glycerol-3-phosphate + Palmitate  (cytosol)
   Genes: peg.7506

109. Lysophospholipase L1 (2-acylglycerophosphotidate, n-C16:1) (periplasm), EC 3.1.1.5
   H2O + 1-hexadec-9-enoyl-sn-glycerol 3-phosphate ⇌ H+ + Glycerol-3-phosphate + hexadecenoate  (cytosol)
   Genes: peg.7506

110. Lysophospholipase L2 (2-acylglycerophosphotidate, n-C18:1), EC 3.1.1.5
   H2O + 2-octadec-11-enoyl-sn-glycerol 3-phosphate ⇌ H+ + Glycerol-3-phosphate + octadecenoate  (cytosol)
   Genes: peg.7506

111. Phosphatidylglycerol synthase (n-C18:0), EC 2.7.8.5
   Glycerol-3-phosphate + CDP-1,2-dioctadecanoylglycerol ⇌ CMP + Phosphatidylglycerophosphate dioctadecanoyl  (cytosol)
   Genes: peg.4124 or peg.7471

112. Lysophospholipase L1 (2-acylglycerophosphotidate, n-C18:0) (periplasm), EC 3.1.1.5
   H2O + 1-octadecanoyl-sn-glycerol 3-phosphate ⇌ H+ + Glycerol-3-phosphate + ocdca_C18H35O2  (cytosol)
   Genes: peg.7506

113. glycerol-3-phosphate acyltransferase (C14:0), EC 2.3.1.15
   Glycerol-3-phosphate + Myristoyl-ACP → ACP + 1-tetradecanoyl-sn-glycerol 3-phosphate  (cytosol)
   Genes: peg.5021 and peg.5101

114. 2-methylpropionyl-CoA:[acyl-carrier-protein] transferase, EC 2.3.1.0
   Isobutyryl-CoA + ACP ⇌ CoA + isobutyryl-ACP  (cytosol)
   Genes: peg.4082

115. 2-methylpropionyl-ACP:malonyl-[acyl-carrier-protein] C-acyltransferase (decarboxylating), EC 2.3.1.0
   H+ + Malonyl-acyl-carrierprotein- + isobutyryl-ACP → CO2 + ACP + 4-methyl-3-oxo-pentanoyl-ACP  (cytosol)
   Genes: (peg.3808 and peg.5020) or (peg.4085 and peg.5020)

116. 3-methylbutanoyl-CoA:[acyl-carrier-protein] transferase, EC 2.3.1.0
   Isovaleryl-CoA + ACP ⇌ CoA + isovaleryl-ACP  (cytosol)
   Genes: peg.4082

117. 3-methylbutanoyl-ACP:malonyl-[acyl-carrier-protein] C-acyltransferase (decarboxylating), EC 2.3.1.0
   H+ + Malonyl-acyl-carrierprotein- + isovaleryl-ACP → CO2 + ACP + 5-methyl-3-oxo-hexanoyl-ACP  (cytosol)
   Genes: (peg.3808 and peg.5020) or (peg.4085 and peg.5020)

118. 14-methyl-pentadecanoyl-ACP:[acyl-carrier-protein] transferase, EC 2.3.1.0
   CoA + 14-methyl-pentadecanoyl-ACP ⇌ fa6coa + ACP  (cytosol)
   Genes: peg.4082

119. isohexadecanoyl-glycerol-3-phosphate O-acyltransferase, EC 2.3.1.15
   Glycerol-3-phosphate + fa6coa → CoA + 1-isohexadecanoyl-sn-glycerol 3-phosphate  (cytosol)
   Genes: peg.5021 and peg.5101

120. 12-methyl-tridecanoyl-ACP:[acyl-carrier-protein] transferase, EC 2.3.1.0
   CoA + 12-methyl-tridecanoyl-ACP ⇌ fa1coa + ACP  (cytosol)
   Genes: peg.4082

121. isotetradecanoyl-glycerol-3-phosphate O-acyltransferase, EC 2.3.1.15
   Glycerol-3-phosphate + fa1coa → CoA + 1-isotetradecanoyl-sn-glycerol 3-phosphate  (cytosol)
   Genes: peg.5021 and peg.5101

122. hexadecanoyl-ACP:[acyl-carrier-protein] transferase, EC 2.3.1.2
   CoA + hexadecanoyl-acp ⇌ Palmitoyl-CoA + ACP  (cytosol)
   Genes: peg.4082

123. palmitoyl-glycerol-3-phosphate O-acyltransferase, EC 2.3.1.15
   Glycerol-3-phosphate + Palmitoyl-CoA → CoA + 1-hexadecanoyl-sn-glycerol 3-phosphate  (cytosol)
   Genes: peg.5021 and peg.5101

124. Lysophospholipase L1 (2-acylglycerophosphotidate, n-C16:0) (periplasm), EC 3.1.1.5
   H2O + 1-hexadecanoyl-sn-glycerol 3-phosphate ⇌ H+ + Glycerol-3-phosphate + Palmitate  (cytosol)
   Genes: peg.7506

125. Lysophospholipase L2 (2-acylglycerophosphotidate, n-C14:0), EC 3.1.1.5
   H2O + 2-tetradecanoyl-sn-glycerol 3-phosphate ⇌ H+ + Glycerol-3-phosphate + Myristic acid  (cytosol)
   Genes: peg.7506

126. isoheptadecanoyl-CDPdiacylglycerol:sn-glycerol-3-phosphate 3-phosphatidyltransferase, EC 2.7.8.5
   Glycerol-3-phosphate + CDP-1,2-diisoheptadecanoylglycerol ⇌ CMP + Diisoheptadecanoylphosphatidylglycerophosphate  (cytosol)
   Genes: peg.4124 or peg.7471

127. isopentadecanoyl-glycerol-3-phosphate O-acyltransferase, EC 2.3.1.15
   Glycerol-3-phosphate + fa3coa → CoA + 1-isopentadecanoyl-sn-glycerol 3-phosphate  (cytosol)
   Genes: peg.5021 and peg.5101

128. isohexadecanoyl-CDPdiacylglycerol:sn-glycerol-3-phosphate 3-phosphatidyltransferase, EC 2.7.8.5
   Glycerol-3-phosphate + CDP-1,2-diisohexadecanoylglycerol ⇌ CMP + Diisohexadecanoylphosphatidylglycerophosphate  (cytosol)
   Genes: peg.4124 or peg.7471

129. glycerol-3-phosphate dehydrogenase (ubiquinone-8), EC 1.1.99.5
   Glycerol-3-phosphate + Ubiquinone-8 → Glycerone-phosphate + Ubiquinol-8  (cytosol)
   Genes: peg.2436

130. D-Fructose 1-phosphate D-glyceraldehyde-3-phosphate-lyase, EC 4.1.2.13
   D-fructose-1-phosphate ⇌ Glycerone-phosphate + D-Glyceraldehyde  (cytosol)
   Genes: peg.1521 or peg.2584

131. Phosphatidylglycerol synthase (n-C12:0), EC 2.7.8.5
   Glycerol-3-phosphate + CDP-1,2-didodecanoylglycerol ⇌ CMP + Phosphatidylglycerophosphate didodecanoyl  (cytosol)
   Genes: peg.4124 or peg.7471

132. isotetradecanoyl-CDPdiacylglycerol:sn-glycerol-3-phosphate 3-phosphatidyltransferase, EC 2.7.8.5
   Glycerol-3-phosphate + CDP-1,2-diisotetradecanoylglycerol ⇌ CMP + Diisotetradecanoylphosphatidylglycerophosphate  (cytosol)
   Genes: peg.4124 or peg.7471

133. anteisoheptadecanoyl-glycerol-3-phosphate O-acyltransferase, EC 2.3.1.15
   Glycerol-3-phosphate + fa12coa → CoA + 1-anteisoheptadecanoyl-sn-glycerol 3-phosphate  (cytosol)
   Genes: peg.5021 and peg.5101

134. anteisoheptadecanoyl-1-acylglycerol-3-phosphate O-acyltransferase, EC 2.3.1.51
   fa12coa + 1-anteisoheptadecanoyl-sn-glycerol 3-phosphate → CoA + 1,2-dianteisoheptadecanoyl-sn-glycerol 3-phosphate  (cytosol)
   Genes: INITIAL GAP FILLING

135. anteisoheptadecanoyl-phosphatidate cytidylyltransferase, EC 2.7.7.41
   CTP + 1,2-dianteisoheptadecanoyl-sn-glycerol 3-phosphate ⇌ PPi + CDP-1,2-dianteisoheptadecanoylglycerol  (cytosol)
   Genes: peg.4856

136. anteisoheptadecanoyl-CDPdiacylglycerol-serine O-phosphatidyltransferase, EC 2.7.8.8
   L-Serine + CDP-1,2-dianteisoheptadecanoylglycerol → CMP + H+ + Dianteisoheptadecanoylphosphatidylserine  (cytosol)
   Genes: peg.3797

137. anteisoheptadecanoyl-phosphatidylserine decarboxylase, EC 4.1.1.65
   2 H+ + Dianteisoheptadecanoylphosphatidylserine ⇌ CO2 + Dianteisoheptadecanoylphosphatidylethanolamine  (cytosol)
   Genes: peg.3796

138. Biomass
   40 H2O + 40 ATP + 3.43312e-06 NAD + 3.06711e-06 NADP + 2.97477e-06 CoA + 1.29132e-05 PPi + 2.90259e-06 FAD + 9.23873e-06 Pyridoxal phosphate + 5.69606e-06 S-Adenosyl-L-methionine + 6.56858e-06 AMP + 3.70151e-06 Heme + 4.13223e-05 Mn2+ + 5.15358e-06 GDP + 3.4965e-05 Zn2+ + 4.37063e-06 GTP + 7.42721e-06 GSH + 7.05816e-06 CMP + 2.36742e-05 Sulfate + 4.73485e-06 CTP + 5.37288e-06 TPP + 3.6075e-05 Cu2+ + 5.68182e-05 Ca2+ + 5.13031e-06 Tetrahydrofolate + 5.66765e-06 CDP + 6.49351e-05 Cl- + 2.52525e-05 Putrescine + 6.27825e-06 GMP + 3.85208e-05 Co2+ + 1.43935e-06 Calomide + 4.82532e-06 10-Formyltetrahydrofolate + 5.82751e-05 K+ + 6.04449e-06 Riboflavin + 9.4697e-05 Mg + 1.53563e-05 Spermidine + 4.97315e-06 5-Methyltetrahydrofolate + 2.503e-06 Siroheme + 6.76407e-05 Bactoprenyl diphosphate + 4.05844e-05 Fe2+ + 4.05844e-05 fe3 + 0.025 DNA + 0.05 mRNA + 0.5 Protein + 6.36618e-06 ACP + 1.49844e-05 core oligosaccharide lipid A + 3.34672e-05 phosphatidylethanolamine dioctadecanoyl + 3.13048e-06 Ubiquinone-8 + 3.15338e-05 Peptidoglycan polymer (n subunits) + 3.47705e-05 Diisoheptadecanoylphosphatidylethanolamine + 3.47705e-05 Dianteisoheptadecanoylphosphatidylethanolamine → 40 ADP + 40 Phosphate + 40 H+ + 1.43935e-06 Dimethylbenzimidazole + 1.43935e-06 Cobinamide + Biomass + 6.36618e-06 apo-ACP + 3.15338e-05 Peptidoglycan polymer (n-1 subunits)  (cytosol)
   Genes: BOF

139. [Acyl-carrier-protein] 4'-pantetheine-phosphohydrolase, EC 3.1.4.14
   H2O + ACP ⇌ Phosphopantetheine + apo-ACP  (cytosol)
   Genes: GAP FILLING

140. Peptidoglycan subunit synthesis
   Undecaprenyl-diphospho-N-acetylmuramoyl--N-acetylglucosamine-L-ala-D-glu-meso-2-6-diaminopimeloyl-D-ala-D-ala + Peptidoglycan polymer (n-1 subunits) ⇌ Bactoprenyl diphosphate + Peptidoglycan polymer (n subunits)  (cytosol)
   Genes: peg.3102 or peg.4307 or peg.4439 or peg.910

141. anteisoheptadecanoyl-CDPdiacylglycerol:sn-glycerol-3-phosphate 3-phosphatidyltransferase, EC 2.7.8.5
   Glycerol-3-phosphate + CDP-1,2-dianteisoheptadecanoylglycerol ⇌ CMP + Dianteisoheptadecanoylphosphatidylglycerophosphate  (cytosol)
   Genes: peg.4124 or peg.7471

142. Lysophospholipase L1 (2-acylglycerophosphotidate, n-C12:0) (periplasm), EC 3.1.1.5
   H2O + 1-dodecanoyl-sn-glycerol 3-phosphate ⇌ H+ + Glycerol-3-phosphate + ddca  (cytosol)
   Genes: peg.7506

143. Lysophospholipase L2 (2-acylglycerophosphotidate, n-C18:0), EC 3.1.1.5
   H2O + 2-octadecanoyl-sn-glycerol 3-phosphate ⇌ H+ + Glycerol-3-phosphate + ocdca  (cytosol)
   Genes: peg.7506

144. myristoyl-glycerol-3-phosphate O-acyltransferase, EC 2.3.1.15
   Glycerol-3-phosphate + Myristoyl-CoA → CoA + 1-tetradecanoyl-sn-glycerol 3-phosphate  (cytosol)
   Genes: peg.5021 and peg.5101

145. Lysophospholipase L1 (2-acylglycerophosphotidate, n-C14:0) (periplasm), EC 3.1.1.5
   H2O + 1-tetradecanoyl-sn-glycerol 3-phosphate ⇌ H+ + Glycerol-3-phosphate + Myristic acid  (cytosol)
   Genes: peg.7506

146. glycerol-3-phosphate acyltransferase (C16:0), EC 2.3.1.15
   Glycerol-3-phosphate + Palmitoyl-ACP → ACP + 1-hexadecanoyl-sn-glycerol 3-phosphate  (cytosol)
   Genes: peg.5021 and peg.5101

147. 13-methyl-tetra-decanoyl-ACP:[acyl-carrier-protein] transferase, EC 2.3.1.0
   CoA + 13-methyl-tetra-decanoyl-ACP ⇌ fa3coa + ACP  (cytosol)
   Genes: peg.4082

148. 12-methyl-tetra-decanoyl-ACP:[acyl-carrier-protein] transferase, EC 2.3.1.0
   CoA + 12-methyl-tetra-decanoyl-ACP ⇌ fa4coa + ACP  (cytosol)
   Genes: peg.4082

149. anteisopentadecanoyl-glycerol-3-phosphate O-acyltransferase, EC 2.3.1.15
   Glycerol-3-phosphate + fa4coa → CoA + 1-anteisopentadecanoyl-sn-glycerol 3-phosphate  (cytosol)
   Genes: peg.5021 and peg.5101

150. 2-methylbutanoyl-CoA:[acyl-carrier-protein] transferase, EC 2.3.1.0
   2-Methylbutyryl-CoA + ACP ⇌ CoA + 2-methylbutyryl-ACP  (cytosol)
   Genes: peg.4082

151. 4-methyl-3-oxo-hexanoyl-ACP:malonyl-[acyl-carrier-protein] C-acyltransferase (decarboxylating), EC 2.3.1.0
   H+ + Malonyl-acyl-carrierprotein- + 2-methylbutyryl-ACP → CO2 + ACP + 4-methyl-3-oxo-hexanoyl-ACP  (cytosol)
   Genes: (peg.3808 and peg.5020) or (peg.4085 and peg.5020)

152. tetradecanoyl-ACP:[acyl-carrier-protein] transferase, EC 2.3.1.1
   CoA + Myristoyl-ACP ⇌ Myristoyl-CoA + ACP  (cytosol)
   Genes: peg.4082

153. 14-methyl-hexa-decanoyl-ACP:[acyl-carrier-protein] transferase, EC 2.3.1.0
   CoA + 14-methyl-hexa-decanoyl-ACP ⇌ fa12coa + ACP  (cytosol)
   Genes: peg.4082

154. 15-methyl-hexa-decanoyl-ACP:[acyl-carrier-protein] transferase, EC 2.3.1.0
   CoA + 15-methyl-hexa-decanoyl-ACP ⇌ fa11coa + ACP  (cytosol)
   Genes: peg.4082

155. isoheptadecanoyl-glycerol-3-phosphate O-acyltransferase, EC 2.3.1.15
   Glycerol-3-phosphate + fa11coa → CoA + 1-isoheptadecanoyl-sn-glycerol 3-phosphate  (cytosol)
   Genes: peg.5021 and peg.5101

156. isoheptadecanoyl-1-acylglycerol-3-phosphate O-acyltransferase, EC 2.3.1.51
   fa11coa + 1-isoheptadecanoyl-sn-glycerol 3-phosphate → CoA + 1,2-diisoheptadecanoyl-sn-glycerol 3-phosphate  (cytosol)
   Genes: INITIAL GAP FILLING

157. isoheptadecanoyl-phosphatidate cytidylyltransferase, EC 2.7.7.41
   CTP + 1,2-diisoheptadecanoyl-sn-glycerol 3-phosphate ⇌ PPi + CDP-1,2-diisoheptadecanoylglycerol  (cytosol)
   Genes: peg.4856

158. isoheptadecanoyl-CDPdiacylglycerol-serine O-phosphatidyltransferase, EC 2.7.8.8
   L-Serine + CDP-1,2-diisoheptadecanoylglycerol → CMP + H+ + Diisoheptadecanoylphosphatidylserine  (cytosol)
   Genes: peg.3797

159. isoheptadecanoyl-phosphatidylserine decarboxylase, EC 4.1.1.65
   2 H+ + Diisoheptadecanoylphosphatidylserine ⇌ CO2 + Diisoheptadecanoylphosphatidylethanolamine  (cytosol)
   Genes: peg.3796

160. stearyl-ACP:[acyl-carrier-protein] transferase, EC 2.3.1.3
   CoA + Octodecanoyl-ACP ⇌ strcoa + ACP  (cytosol)
   Genes: peg.4082

161. stearoyl-glycerol-3-phosphate O-acyltransferase, EC 2.3.1.15
   Glycerol-3-phosphate + strcoa → CoA + 1-octadecanoyl-sn-glycerol 3-phosphate  (cytosol)
   Genes: peg.5021 and peg.5101

162. Lysophospholipase L1 (2-acylglycerophosphotidate, n-C18:0) (periplasm), EC 3.1.1.5
   H2O + 1-octadecanoyl-sn-glycerol 3-phosphate ⇌ H+ + Glycerol-3-phosphate + ocdca  (cytosol)
   Genes: peg.7506

163. Phosphatidylglycerol synthase (n-C16:0), EC 2.7.8.5
   Glycerol-3-phosphate + CDP-1,2-dihexadecanoylglycerol ⇌ CMP + Phosphatidylglycerophosphate dihexadecanoyl  (cytosol)
   Genes: peg.4124 or peg.7471

164. Lysophospholipase L2 (2-acylglycerophosphotidate, n-C18:0), EC 3.1.1.5
   H2O + 2-octadecanoyl-sn-glycerol 3-phosphate ⇌ H+ + Glycerol-3-phosphate + ocdca_C18H35O2  (cytosol)
   Genes: peg.7506

165. glycerol-3-phosphate acyltransferase (C14:1), EC 2.3.1.15
   Glycerol-3-phosphate + Tetradecenoyl-ACP → ACP + 1-tetradec-7-enoyl-sn-glycerol 3-phosphate  (cytosol)
   Genes: peg.5021 and peg.5101

166. Lysophospholipase L1 (2-acylglycerophosphotidate, n-C14:1) (periplasm), EC 3.1.1.5
   H2O + 1-tetradec-7-enoyl-sn-glycerol 3-phosphate ⇌ H+ + Glycerol-3-phosphate + tetradecenoate  (cytosol)
   Genes: peg.7506

167. glycerol-3-phosphate acyltransferase (C12:0), EC 2.3.1.15
   Glycerol-3-phosphate + Dodecanoyl-ACP → ACP + 1-dodecanoyl-sn-glycerol 3-phosphate  (cytosol)
   Genes: peg.5021 and peg.5101

168. Phosphatidylglycerol synthase (n-C16:1), EC 2.7.8.5
   Glycerol-3-phosphate + CDP-1,2-dihexadec-9-enoylglycerol ⇌ CMP + Phosphatidylglycerophosphate dihexadec-9-enoyl  (cytosol)
   Genes: peg.4124 or peg.7471

169. Lysophospholipase L2 (2-acylglycerophosphotidate, n-C14:1), EC 3.1.1.5
   H2O + 2-tetradec-7-enoyl-sn-glycerol 3-phosphate ⇌ H+ + Glycerol-3-phosphate + tetradecenoate  (cytosol)
   Genes: peg.7506

170. glycerol-3-phosphate acyltransferase (C18:0), EC 2.3.1.15
   Glycerol-3-phosphate + Octadecanoyl-ACP → ACP + 1-octadecanoyl-sn-glycerol 3-phosphate  (cytosol)
   Genes: peg.5021 and peg.5101

171. Glycerophosphodiester phosphodiesterase (Glycerophosphoglycerol), EC 3.1.4.46
   H2O + Glycerophosphoglycerol ⇌ Glycerol-3-phosphate + Glycerol  (cytosol)
   Genes: peg.5133 or peg.6584

172. anteisopentadecanoyl-CDPdiacylglycerol:sn-glycerol-3-phosphate 3-phosphatidyltransferase, EC 2.7.8.5
   Glycerol-3-phosphate + CDP-1,2-dianteisopentadecanoylglycerol ⇌ CMP + Dianteisopentadecanoylphosphatidylglycerophosphate  (cytosol)
   Genes: peg.4124 or peg.7471

173. glycerol-3-phosphate dehydrogenase (demethylmenaquinone-8), EC 1.1.99.5
   Glycerol-3-phosphate + 2-Demethylmenaquinone 8 → Glycerone-phosphate + 2-Demethylmenaquinol 8  (cytosol)
   Genes: peg.2436

174. fumarate reductase, EC 1.3.99.1
   Fumarate + 2-Demethylmenaquinol 8 ⇌ Succinate + 2-Demethylmenaquinone 8  (cytosol)
   Genes: peg.512 and peg.513 and peg.514 and peg.515

175. fumarate reductase, EC 1.3.99.1
   Fumarate + Menaquinol 8 ⇌ Succinate + Menaquinone 8  (cytosol)
   Genes: peg.512 and peg.513 and peg.514 and peg.515

176. succinate transporter in/out via proton symport, EC 2.A.56.-.-
   Succinate [extracellular] + H+ [extracellular] ⇌ Succinate [cytosol] + H+ [cytosol]
   Genes: peg.1032 or peg.1718 or peg.2170 or peg.2749 or peg.2827 or peg.3723 or peg.3840 or peg.4298 or peg.4424 or peg.5140 or peg.6058 or peg.6145 or peg.6434 or peg.6551 or peg.7095 or peg.7187

177. Succinate-semialdehyde:NADP+ oxidoreductase, EC 1.2.1.16
   H2O + NADP + 4-Oxobutanoate ⇌ NADPH + Succinate + 2 H+  (cytosol)
   Genes: peg.3998 or peg.807

178. Succinate-semialdehyde:NAD+ oxidoreductase, EC 1.2.1.16
   H2O + NAD + 4-Oxobutanoate ⇌ NADH + Succinate + 2 H+  (cytosol)
   Genes: peg.3998

179. succinate dehydrogenase (irreversible), EC 1.3.99.1
   Succinate + Ubiquinone-8 ⇌ Fumarate + Ubiquinol-8  (cytosol)
   Genes: peg.512 and peg.513 and peg.514 and peg.515

180. fumarate transport in/out via proton symport, EC 2.A.56.-.-
   H+ [extracellular] + Fumarate [extracellular] ⇌ H+ [cytosol] + Fumarate [cytosol]
   Genes: peg.1032 or peg.1718 or peg.2170 or peg.2749 or peg.2827 or peg.3723 or peg.3840 or peg.4298 or peg.4424 or peg.5140 or peg.6058 or peg.6145 or peg.6434 or peg.6551 or peg.7095 or peg.7187

181. NADH dehydrogenase (menaquinone-8 & 0 protons), EC 1.6.5.3
   NADH + H+ + Menaquinone 8 → NAD + Menaquinol 8  (cytosol)
   Genes: peg.1051 or peg.2205 or peg.2792 or peg.3727

182. cytochrome oxidase bd (menaquinol-8: 2 protons)
   0.5 O2 [cytosol] + 2 H+ [cytosol] + Menaquinol 8 [cytosol] → H2O [cytosol] + 2 H+ [extracellular] + Menaquinone 8 [cytosol]
   Genes: (peg.149 and peg.150 and peg.151 and peg.152) or (peg.2485 and peg.2486) or (peg.2714 and peg.2715 and peg.2716 and peg.2717) or (peg.282 and peg.283) or (peg.3728 and peg.3729) or peg.512

183. Nitrate reductase (Menaquinol-8)
   2 H+ [cytosol] + Nitrate [cytosol] + Menaquinol 8 [cytosol] ⇌ H2O [cytosol] + 2 H+ [extracellular] + Nitrite [cytosol] + Menaquinone 8 [cytosol]
   Genes: peg.2809 or peg.4570 or peg.7038

184. Reduced azurin:oxygen oxidoreductase, EC 1.7.2.1
   H2O + NO + Oxidized azurin ⇌ 2 H+ + Nitrite + Reduced azurin  (cytosol)
   Genes: peg.7089

185. Ammonia:ferredoxin oxidoreductase, EC 1.7.7.1
   2 H2O + NH3 + 6 Oxidizedferredoxin ⇌ 8 H+ + Nitrite + 6 Reducedferredoxin  (cytosol)
   Genes: peg.4571

186. ammonium-hydroxide:NADP+ oxidoreductase, EC 1.7.1.4
   3 NADH + 5 H+ + Nitrite → 2 H2O + 3 NAD + NH3  (cytosol)
   Genes: peg.2809 or peg.4570

187. Nitrate reductase (Ubiquinol-8), EC 1.7.99.4
   2 H+ [cytosol] + Nitrate [cytosol] + Ubiquinol-8 [cytosol] ⇌ H2O [cytosol] + 2 H+ [extracellular] + Nitrite [cytosol] + Ubiquinone-8 [cytosol]
   Genes: peg.2809 or peg.4570 or (peg.7038 and peg.7039 and peg.7040)

188. nitrite transport in via proton symport
   H+ [extracellular] + Nitrite [extracellular] ⇌ H+ [cytosol] + Nitrite [cytosol]
   Genes: peg.2806

189. reduced ferredoxin:dinitrogen oxidoreductase (ATP-hydrolysing), EC 1.18.6.1
   16 H2O + 16 ATP + N2 + 8 Reducedferredoxin ⇌ 16 ADP + 16 Phosphate + 2 NH3 + 6 H+ + 8 Oxidizedferredoxin + H2  (cytosol)
   Genes: (peg.1743 and peg.1744) or peg.1769

190. Hydrogenase (Demethylmenaquinone-8: 2 protons), EC 1.18.99.1
   2 H+ [cytosol] + H2 [cytosol] + 2-Demethylmenaquinone 8 [cytosol] → 2 H+ [extracellular] + 2-Demethylmenaquinol 8 [cytosol]
   Genes: (peg.1720 and peg.1721) or (peg.6941 and peg.6942 and peg.6943 and peg.6944)

191. Hydrogenase (menaquinone8: 2 protons), EC 1.18.99.1
   2 H+ [cytosol] + H2 [cytosol] + Menaquinone 8 [cytosol] → 2 H+ [extracellular] + Menaquinol 8 [cytosol]
   Genes: (peg.1720 and peg.1721) or (peg.6941 and peg.6942 and peg.6943 and peg.6944)

192. hydrogenase (ubiquinone-8: 2 protons), EC 1.18.99.1
   2 H+ [cytosol] + H2 [cytosol] + Ubiquinone-8 [cytosol] → 2 H+ [extracellular] + Ubiquinol-8 [cytosol]
   Genes: (peg.1720 and peg.1721 and peg.1722) or (peg.1720 and peg.1721 and peg.1722 and peg.283 and peg.6339 and peg.6340 and peg.6343 and peg.6344) or (peg.1720 and peg.1721 and peg.1722 and peg.3728 and peg.6339 and peg.6340 and peg.6343 and peg.6344) or (peg.283 and peg.6339 and peg.6340 and peg.6343 and peg.6344 and peg.6940 and peg.6941 and peg.6942 and peg.6943 and peg.6944) or (peg.283 and peg.6339 and peg.6340 and peg.6343 and peg.6344 and peg.6947) or (peg.3728 and peg.6339 and peg.6340 and peg.6343 and peg.6344 and peg.6940 and peg.6941 and peg.6942 and peg.6943 and peg.6944) or (peg.3728 and peg.6339 and peg.6340 and peg.6343 and peg.6344 and peg.6947) or (peg.6940 and peg.6941 and peg.6942 and peg.6943 and peg.6944)

193. Malate dehydrogenase (menaquinone 8 as acceptor), EC 1.1.99.16
   L-Malate + Menaquinone 8 → Oxaloacetate + Menaquinol 8  (cytosol)
   Genes: peg.284

194. Malate dehydrogenase (ubiquinone 8 as acceptor), EC 1.1.99.16
   L-Malate + Ubiquinone-8 ⇌ Oxaloacetate + Ubiquinol-8  (cytosol)
   Genes: peg.284

195. L-Lactate dehydrogenase (menaquinone), EC 1.1.2.3
   L-Lactate + Menaquinone 8 → Pyruvate + Menaquinol 8  (cytosol)
   Genes: peg.6401 or peg.7409

196. L-Lactate dehydrogenase (ubiquinone), EC 1.1.2.3
   L-Lactate + Ubiquinone-8 ⇌ Pyruvate + Ubiquinol-8  (cytosol)
   Genes: peg.6401 or peg.7409

197. pyruvate oxidase, EC 1.2.2.2
   H2O + Pyruvate + Ubiquinone-8 → CO2 + Acetate + Ubiquinol-8  (cytosol)
   Genes: peg.7286

198. D-Amino acid dehydrogenase, EC 1.4.99.1
   H2O + FAD + D-Alanine ⇌ NH3 + Pyruvate + FADH2  (cytosol)
   Genes: peg.2222 or peg.4301 or peg.6812

199. Glycolate oxidase
   Glycolate + Menaquinone 8 → Glyoxalate + Menaquinol 8  (cytosol)
   Genes: peg.7540 and peg.7541 and peg.7543

200. aldehyde dehydrogenase (glyoxylate, NAD)
   H2O + NAD + Glyoxalate ⇌ NADH + 2 H+ + Oxalate  (cytosol)
   Genes: peg.3776 or peg.4784 or peg.6322 or peg.7607 or peg.7884

201. Glycolate oxidase
   Glycolate + Ubiquinone-8 ⇌ Glyoxalate + Ubiquinol-8  (cytosol)
   Genes: peg.7540 and peg.7541 and peg.7543

202. Glyoxylate carboxy-lyase (dimerizing), EC 4.1.1.47
   2 Glyoxalate + H+ → CO2 + Tartronate semialdehyde  (cytosol)
   Genes: peg.3157 or peg.3166

203. (R)-Glycerate:NADP+ oxidoreductase, EC 1.1.1.60
   NADP + Glycerate ⇌ NADPH + H+ + Tartronate semialdehyde  (cytosol)
   Genes: peg.2928 or peg.3168 or peg.3740

204. Hydroxypyruvate ketol-isomerase, EC 5.3.1.22
   Hydroxypyruvate ⇌ Tartronate semialdehyde  (cytosol)
   Genes: peg.2929 or peg.3167

205. glycerol-3-phosphate dehydrogenase (menaquinone-8), EC 1.1.99.5
   Glycerol-3-phosphate + Menaquinone 8 → Glycerone-phosphate + Menaquinol 8  (cytosol)
   Genes: peg.2436

206. dihydroorotic acid (menaquinone-8), EC 1.3.3.1
   S-Dihydroorotate + Menaquinone 8 → Orotate + Menaquinol 8  (cytosol)
   Genes: peg.1140

207. Orotidine-5'-phosphate:pyrophosphate phosphoribosyltransferase, EC 2.4.2.10
   PRPP + Orotate → PPi + Orotidylic acid  (cytosol)
   Genes: peg.8134

208. Orotidine-5'-phosphate carboxy-lyase, EC 4.1.1.23
   H+ + Orotidylic acid → CO2 + UMP  (cytosol)
   Genes: peg.683

209. UDPMurAc(oyl-L-Ala-D-gamma-Glu-L-Lys-D-Ala-D-Ala):undecaprenyl-, EC 2.7.8.13
   Undecaprenylphosphate + UDP-N-acetylmuramoyl-L-alanyl-D-glutamyl-6-carboxy-L-lysyl-D-alanyl- D-alanine ⇌ UMP + Undecaprenyl-diphospho-N-acetylmuramoyl-L-alanyl-D-glutamyl-meso-2-6-diaminopimeloyl-D-alanyl-D-alanine  (cytosol)
   Genes: peg.6605

210. ATP:nucleoside-phosphate phosphotransferase, EC 2.7.4.4
   ATP + UMP ⇌ ADP + UDP  (cytosol)
   Genes: peg.4859

211. UDPMurAc(oyl-L-Ala-D-gamma-Glu-L-Lys-D-Ala-D-Ala):undecaprenyl-, EC 2.7.8.13
   Undecaprenylphosphate + UDPMurAc(oyl-L-Ala-D-gamma-Glu-L-Lys-D-Ala-D-Ala) ⇌ UMP + MurAc(oyl-L-Ala-D-gamma-Glu-L-Lys-D-Ala-D-Ala)-diphospho- undecaprenol  (cytosol)
   Genes: peg.6605

212. UDP-N-acetylglucosamine-N-acetylmuramyl-(pentapeptide)pyrophosphoryl-undecaprenol N-acetylglucosamine transferase, EC 2.4.1.227
   UDP-N-acetylglucosamine + MurAc(oyl-L-Ala-D-gamma-Glu-L-Lys-D-Ala-D-Ala)-diphospho- undecaprenol ⇌ UDP + Undecaprenyl-diphospho-N-acetylmuramoyl-(N-acetylglucosamine)-L-alanyl-gamma-D-glutamyl-L-lysyl-D-alanyl-D-alanine  (cytosol)
   Genes: peg.6602

213. Undecaprenyl-diphospho-N-acetylmuramoyl-(N-acetylglucosamine)-, EC 6.3.1.2
   ATP + NH3 + Undecaprenyl-diphospho-N-acetylmuramoyl-(N-acetylglucosamine)-L-alanyl-gamma-D-glutamyl-L-lysyl-D-alanyl-D-alanine → ADP + Phosphate + H+ + Undecaprenyl-diphospho-N-acetylmuramoyl-(N-acetylglucosamine)-L-alanyl-D-isoglutaminyl-L-lysyl-D-alanyl-D-alanine  (cytosol)
   Genes: peg.4835 or peg.4949

214. UDP-N-acetylglucosamine-N-acetylmuramyl-(pentapeptide)pyrophosphoryl-undecaprenol N-acetylglucosamine transferase, EC 2.4.1.227
   UDP-N-acetylglucosamine + Undecaprenyl-diphospho-N-acetylmuramoyl-L-alanyl-D-glutamyl-meso-2-6-diaminopimeloyl-D-alanyl-D-alanine ⇌ UDP + Undecaprenyl-diphospho-N-acetylmuramoyl--N-acetylglucosamine-L-ala-D-glu-meso-2-6-diaminopimeloyl-D-ala-D-ala  (cytosol)
   Genes: peg.6602

215. Undecaprenyl-diphospho-N-acetylmuramoyl-(N-acetylglucosamine)-, EC 6.3.1.2
   ATP + NH3 + Undecaprenyl-diphospho-N-acetylmuramoyl--N-acetylglucosamine-L-ala-D-glu-meso-2-6-diaminopimeloyl-D-ala-D-ala → ADP + Phosphate + H+ + Undecaprenyl-diphospho-N-acetylmuramoyl-(N-acetylglucosamine)-L-alanyl-D-glutaminyl-meso-2,6-diaminopimeloyl-D-alanyl-D-alanine  (cytosol)
   Genes: peg.4835 or peg.4949